A KEGG organism pathway
Organism: Kazachstania africana (Eukaryotes > Fungi > Ascomycetes > Saccharomycetes)
Derived from the reference map by orthology, which does not show that the pathway is active here.

## Reaction sequence 1
(1) beta-D-Glucose 6-phosphate => D-Glucono-1,5-lactone 6-phosphate. beta-D-Glucose 6-phosphate + NADP+ <=> D-Glucono-1,5-lactone 6-phosphate + NADPH + H+ (R02736, EC 1.1.1.363, 1.1.1.49). Catalysed by glucose-6-phosphate 1-dehydrogenase: KAFR0A08070 (KAFR_0A08070), KAFR0C04120 (KAFR_0C04120). Alternatively: beta-D-Glucose 6-phosphate + NAD+ <=> D-Glucono-1,5-lactone 6-phosphate + NADH + H+ (R10907, EC 1.1.1.363). Catalysed by glucose-6-phosphate 1-dehydrogenase: KAFR0A08070, KAFR0C04120.
(2) D-Glucono-1,5-lactone 6-phosphate => 6-Phospho-D-gluconate. D-Glucono-1,5-lactone 6-phosphate + H2O <=> 6-Phospho-D-gluconate (R02035, EC 3.1.1.31). Catalysed by 6-phosphogluconolactonase: KAFR0B04400 (KAFR_0B04400), KAFR0C04630 (KAFR_0C04630), KAFR0E02210 (KAFR_0E02210), KAFR0F04330 (KAFR_0F04330).
(3) 6-Phospho-D-gluconate => D-Ribulose 5-phosphate. 6-Phospho-D-gluconate + NADP+ <=> D-Ribulose 5-phosphate + CO2 + NADPH + H+ (R01528, EC 1.1.1.44). Catalysed by 6-phosphogluconate dehydrogenase: KAFR0B01610 (KAFR_0B01610), KAFR0B04490 (KAFR_0B04490). Alternatively: 6-Phospho-D-gluconate + NAD+ <=> D-Ribulose 5-phosphate + CO2 + NADH + H+ (R10221, EC 1.1.1.343). Catalysed by 6-phosphogluconate dehydrogenase: KAFR0B01610, KAFR0B04490.
(4) D-Ribulose 5-phosphate <=> D-Xylulose 5-phosphate (R01529, EC 5.1.3.1). Catalysed by ribulose-phosphate 3-epimerase: KAFR0G01730 (KAFR_0G01730).
(5) From the product of step 3: D-Ribulose 5-phosphate <=> D-Ribose 5-phosphate. D-Ribose 5-phosphate <=> D-Ribulose 5-phosphate (R01056, EC 5.3.1.6). Catalysed by ribose 5-phosphate isomerase A: KAFR0J01910 (KAFR_0J01910).
(6) D-Ribose 5-phosphate + D-Xylulose 5-phosphate <=> Sedoheptulose 7-phosphate + D-Glyceraldehyde 3-phosphate. Sedoheptulose 7-phosphate + D-Glyceraldehyde 3-phosphate <=> D-Ribose 5-phosphate + D-Xylulose 5-phosphate (R01641, EC 2.2.1.1). Catalysed by transketolase: KAFR0D02620 (KAFR_0D02620), KAFR0H00840 (KAFR_0H00840).
(7) Sedoheptulose 7-phosphate + D-Glyceraldehyde 3-phosphate <=> D-Erythrose 4-phosphate + D-Fructose 6-phosphate (R08575, EC 2.2.1.2). Catalysed by transaldolase: KAFR0A06290 (KAFR_0A06290), KAFR0F03930 (KAFR_0F03930).
(8) D-Erythrose 4-phosphate + D-Xylulose 5-phosphate <=> D-Fructose 6-phosphate + D-Glyceraldehyde 3-phosphate. D-Fructose 6-phosphate + D-Glyceraldehyde 3-phosphate <=> D-Erythrose 4-phosphate + D-Xylulose 5-phosphate (R01067, EC 2.2.1.1). Catalysed by transketolase: KAFR0D02620, KAFR0H00840.
(9) D-Fructose 6-phosphate <=> alpha-D-Glucose 6-phosphate. alpha-D-Glucose 6-phosphate <=> D-Fructose 6-phosphate (R13199, EC 5.3.1.9). Catalysed by glucose-6-phosphate isomerase: KAFR0I00850 (KAFR_0I00850).
(10) alpha-D-Glucose 6-phosphate <=> beta-D-Glucose 6-phosphate (R02739, EC 5.3.1.9). Catalysed by glucose-6-phosphate isomerase: KAFR0I00850.

## Reaction sequence 2
(1) alpha-D-Glucose => alpha-D-Glucose 6-phosphate. ATP + alpha-D-Glucose <=> ADP + alpha-D-Glucose 6-phosphate (R01786, EC 2.7.1.1). Catalysed by hexokinase: KAFR0D00310 (KAFR_0D00310), KAFR0E04210 (KAFR_0E04210), KAFR0G01260 (KAFR_0G01260), KAFR0J00110 (KAFR_0J00110), KAFR0J02970 (KAFR_0J02970).
(2) alpha-D-Glucose 6-phosphate <=> D-Fructose 6-phosphate. Reaction R13199 (KAFR0I00850), as in step 9 of reaction sequence 1.
(3) D-Fructose 6-phosphate => D-Fructose 1,6-bisphosphate. ATP + D-Fructose 6-phosphate <=> ADP + D-Fructose 1,6-bisphosphate (R00756, EC 2.7.1.11). Catalysed by 6-phosphofructokinase 1: KAFR0B04340 (KAFR_0B04340), KAFR0F00880 (KAFR_0F00880), KAFR0J02420 (KAFR_0J02420).
(4) D-Fructose 1,6-bisphosphate <=> Glycerone phosphate + D-Glyceraldehyde 3-phosphate (R01068, EC 4.1.2.13). Catalysed by fructose-bisphosphate aldolase, class II: KAFR0I01690 (KAFR_0I01690).
(5) Glycerone phosphate <=> D-Glyceraldehyde 3-phosphate. D-Glyceraldehyde 3-phosphate <=> Glycerone phosphate (R01015, EC 5.3.1.1). Catalysed by triosephosphate isomerase (TIM): KAFR0H01310 (KAFR_0H01310).
(6) D-Glyceraldehyde 3-phosphate <=> 3-Phospho-D-glyceroyl phosphate. D-Glyceraldehyde 3-phosphate + Orthophosphate + NAD+ <=> 3-Phospho-D-glyceroyl phosphate + NADH + H+ (R01061, EC 1.2.1.12). Catalysed by glyceraldehyde 3-phosphate dehydrogenase (phosphorylating): KAFR0C06190 (KAFR_0C06190), KAFR0E01510 (KAFR_0E01510), KAFR0E01870 (KAFR_0E01870).
(7) 3-Phospho-D-glyceroyl phosphate <=> 3-Phospho-D-glycerate. ATP + 3-Phospho-D-glycerate <=> ADP + 3-Phospho-D-glyceroyl phosphate (R01512, EC 2.7.2.3). Catalysed by phosphoglycerate kinase: KAFR0F01450 (KAFR_0F01450), KAFR0H03010 (KAFR_0H03010).
(8) 3-Phospho-D-glycerate <=> 2-Phospho-D-glycerate. 2-Phospho-D-glycerate <=> 3-Phospho-D-glycerate (R01518, EC 5.4.2.11). Catalysed by 2,3-bisphosphoglycerate-dependent phosphoglycerate mutase: KAFR0C00970 (KAFR_0C00970), KAFR0E01720 (KAFR_0E01720).
(9) 2-Phospho-D-glycerate <=> Phosphoenolpyruvate. 2-Phospho-D-glycerate <=> Phosphoenolpyruvate + H2O (R00658, EC 4.2.1.11). Catalysed by enolase 1/2/3: KAFR0B04430 (KAFR_0B04430), KAFR0E02300 (KAFR_0E02300).
(10) Phosphoenolpyruvate => Pyruvate. ATP + Pyruvate <=> ADP + Phosphoenolpyruvate (R00200, EC 2.7.1.40). Catalysed by pyruvate kinase: KAFR0K00510 (KAFR_0K00510).

## Reaction sequence 3
(1) Acetyl-CoA + Oxaloacetate <=> Citrate. Citrate + CoA <=> Acetyl-CoA + H2O + Oxaloacetate (R00351, EC 2.3.3.1). Catalysed by citrate synthase: KAFR0B01850 (KAFR_0B01850), KAFR0H03050 (KAFR_0H03050), KAFR0I02360 (KAFR_0I02360).
(2) Citrate => Isocitrate. Citrate <=> cis-Aconitate + H2O (R01325, EC 4.2.1.3). Catalysed by aconitate hydratase: KAFR0F03060 (KAFR_0F03060), KAFR0I01310 (KAFR_0I01310). Then: Isocitrate <=> cis-Aconitate + H2O (R01900, EC 4.2.1.3). Catalysed by aconitate hydratase: KAFR0F03060, KAFR0I01310. Alternatively: Citrate <=> Isocitrate (R01324, EC 4.2.1.3). Catalysed by aconitate hydratase: KAFR0F03060, KAFR0I01310.
(3) Isocitrate => 2-Oxoglutarate. Isocitrate + NADP+ <=> Oxalosuccinate + NADPH + H+ (R01899, EC 1.1.1.42). Catalysed by isocitrate dehydrogenase: KAFR0G03260 (KAFR_0G03260), KAFR0H03160 (KAFR_0H03160), KAFR0I02130 (KAFR_0I02130). Then: Oxalosuccinate <=> 2-Oxoglutarate + CO2 (R00268, EC 1.1.1.42). Catalysed by isocitrate dehydrogenase: KAFR0G03260, KAFR0H03160, KAFR0I02130. Alternatively: Isocitrate + NADP+ <=> 2-Oxoglutarate + CO2 + NADPH + H+ (R00267, EC 1.1.1.42). Catalysed by isocitrate dehydrogenase: KAFR0G03260, KAFR0H03160, KAFR0I02130. Alternatively: Isocitrate + NAD+ <=> 2-Oxoglutarate + CO2 + NADH + H+ (R00709, EC 1.1.1.41). Catalysed by isocitrate dehydrogenase (NAD+): KAFR0B06370 (KAFR_0B06370), KAFR0J01410 (KAFR_0J01410).
(4) 2-Oxoglutarate + Enzyme N6-(lipoyl)lysine => [Dihydrolipoyllysine-residue succinyltransferase] S-succinyldihydrolipoyllysine. 2-Oxoglutarate + Thiamin diphosphate <=> 3-Carboxy-1-hydroxypropyl-ThPP + CO2 (R00621, EC 1.2.4.2). Catalysed by 2-oxoglutarate dehydrogenase E1 component: KAFR0J01660 (KAFR_0J01660). Then: 3-Carboxy-1-hydroxypropyl-ThPP + Enzyme N6-(lipoyl)lysine <=> [Dihydrolipoyllysine-residue succinyltransferase] S-succinyldihydrolipoyllysine + Thiamin diphosphate (R03316, EC 1.2.4.2). Catalysed by 2-oxoglutarate dehydrogenase E1 component: KAFR0J01660. Alternatively: 2-Oxoglutarate + Enzyme N6-(lipoyl)lysine <=> [Dihydrolipoyllysine-residue succinyltransferase] S-succinyldihydrolipoyllysine + CO2 (R01700, EC 1.2.4.2). Catalysed by 2-oxoglutarate dehydrogenase E1 component: KAFR0J01660.
(5) [Dihydrolipoyllysine-residue succinyltransferase] S-succinyldihydrolipoyllysine => Succinyl-CoA + Enzyme N6-(dihydrolipoyl)lysine. Succinyl-CoA + Enzyme N6-(dihydrolipoyl)lysine <=> CoA + [Dihydrolipoyllysine-residue succinyltransferase] S-succinyldihydrolipoyllysine (R02570, EC 2.3.1.61). Catalysed by 2-oxoglutarate dehydrogenase E2 component (dihydrolipoamide succinyltransferase): KAFR0B05760 (KAFR_0B05760).
(6) Enzyme N6-(dihydrolipoyl)lysine => Enzyme N6-(lipoyl)lysine. Enzyme N6-(dihydrolipoyl)lysine + NAD+ <=> Enzyme N6-(lipoyl)lysine + NADH + H+ (R07618, EC 1.8.1.4). Catalysed by dihydrolipoyl dehydrogenase: KAFR0D01070 (KAFR_0D01070).
(7) Succinyl-CoA <=> Succinate. GTP + Succinate + CoA <=> GDP + Orthophosphate + Succinyl-CoA (R00432, EC 6.2.1.4). Catalysed by succinyl-CoA synthetase alpha subunit: KAFR0E02520 (KAFR_0E02520); succinyl-CoA synthetase beta subunit: KAFR0B04370 (KAFR_0B04370). Alternatively: ITP + Succinate + CoA <=> IDP + Orthophosphate + Succinyl-CoA (R00727, EC 6.2.1.4). Catalysed by succinyl-CoA synthetase alpha subunit: KAFR0E02520; succinyl-CoA synthetase beta subunit: KAFR0B04370.
(8) Succinate <=> Fumarate. Quinone + Succinate <=> Hydroquinone + Fumarate (R02164, EC 1.3.5.1). Catalysed by succinate dehydrogenase (ubiquinone) flavoprotein subunit: KAFR0H03590 (KAFR_0H03590); succinate dehydrogenase (ubiquinone) iron-sulfur subunit: KAFR0L00230 (KAFR_0L00230); succinate dehydrogenase (ubiquinone) cytochrome b560 subunit: KAFR0A00490 (KAFR_0A00490), KAFR0D02880 (KAFR_0D02880); succinate dehydrogenase (ubiquinone) membrane anchor subunit: KAFR0B06070 (KAFR_0B06070), KAFR0H02020 (KAFR_0H02020).
(9) Fumarate <=> (S)-Malate. (S)-Malate <=> Fumarate + H2O (R01082, EC 4.2.1.2). Catalysed by fumarate hydratase, class II: KAFR0B06520 (KAFR_0B06520).
(10) (S)-Malate <=> Oxaloacetate. (S)-Malate + NAD+ <=> Oxaloacetate + NADH + H+ (R00342, EC 1.1.1.37). Catalysed by malate dehydrogenase: KAFR0C01710 (KAFR_0C01710), KAFR0C03960 (KAFR_0C03960), KAFR0F02690 (KAFR_0F02690).

## Reaction sequence 4
(1) Acetyl-CoA + Oxaloacetate <=> Citrate. Reaction R00351 (KAFR0B01850, KAFR0H03050, KAFR0I02360), as in step 1 of reaction sequence 3.
(2) Citrate => cis-Aconitate. Reaction R01325 (KAFR0F03060, KAFR0I01310), as in step 2 of reaction sequence 3.
(3) cis-Aconitate => Isocitrate. Reaction R01900 (KAFR0F03060, KAFR0I01310), as in step 2 of reaction sequence 3.
(4) Isocitrate => Glyoxylate. Isocitrate <=> Succinate + Glyoxylate (R00479, EC 4.1.3.1). Catalysed by isocitrate/methylisocitrate lyase: KAFR0B01930 (KAFR_0B01930), KAFR0L00940 (KAFR_0L00940).
(5) Acetyl-CoA + Glyoxylate <=> (S)-Malate. (S)-Malate + CoA <=> Acetyl-CoA + H2O + Glyoxylate (R00472, EC 2.3.3.9). Catalysed by malate synthase: KAFR0B04610 (KAFR_0B04610).
(6) (S)-Malate <=> Oxaloacetate. Reaction R00342 (KAFR0C01710, KAFR0C03960, KAFR0F02690), as in step 10 of reaction sequence 3.

## Reaction sequence 5
(1) Glycine + Lipoylprotein <=> [Protein]-S8-aminomethyldihydrolipoyllysine + CO2 (R03425, EC 1.4.4.2). Catalysed by glycine cleavage system P protein (glycine dehydrogenase): KAFR0A07180 (KAFR_0A07180).
(2) [Protein]-S8-aminomethyldihydrolipoyllysine + Tetrahydrofolate <=> Dihydrolipoylprotein + 5,10-Methylenetetrahydrofolate + Ammonia (R04125, EC 2.1.2.10). Catalysed by glycine cleavage system T protein (aminomethyltransferase): KAFR0E01140 (KAFR_0E01140).
(3) Dihydrolipoylprotein => Lipoylprotein. Dihydrolipoylprotein + NAD+ <=> Lipoylprotein + NADH + H+ (R03815, EC 1.8.1.4). Catalysed by dihydrolipoyl dehydrogenase: KAFR0D01070.
(4) From the substrate of step 2: Glycine + Tetrahydrofolate => Ammonia + 5,10-Methylenetetrahydrofolate. Glycine + Tetrahydrofolate + NAD+ <=> 5,10-Methylenetetrahydrofolate + Ammonia + CO2 + NADH + H+ (R01221, EC 1.4.1.27). Catalysed by glycine cleavage system P protein (glycine dehydrogenase): KAFR0A07180; dihydrolipoyl dehydrogenase: KAFR0D01070; glycine cleavage system T protein (aminomethyltransferase): KAFR0E01140; glycine cleavage system H protein: KAFR0K00450 (KAFR_0K00450).

## Reaction sequence 6
(1) 3-Phospho-D-glycerate => 3-Phosphonooxypyruvate. 3-Phospho-D-glycerate + NAD+ <=> 3-Phosphonooxypyruvate + NADH + H+ (R01513, EC 1.1.1.95). Catalysed by D-3-phosphoglycerate dehydrogenase / 2-oxoglutarate reductase: KAFR0B01270 (KAFR_0B01270), KAFR0L01110 (KAFR_0L01110).
(2) 3-Phosphonooxypyruvate => O-Phospho-L-serine. O-Phospho-L-serine + 2-Oxoglutarate <=> 3-Phosphonooxypyruvate + L-Glutamate (R04173, EC 2.6.1.52). Catalysed by phosphoserine aminotransferase: KAFR0G02400 (KAFR_0G02400).
(3) O-Phospho-L-serine => L-Serine. O-Phospho-L-serine + H2O <=> L-Serine + Orthophosphate (R00582, EC 3.1.3.3). Catalysed by phosphoserine phosphatase: KAFR0B04060 (KAFR_0B04060).

## Reaction sequence 7 (genes listed for only part of it)
(1) CO2 + D-Ribulose 1,5-bisphosphate => 3-Phospho-D-glycerate. Reaction R00024. No gene is listed for this step.
(2) 3-Phospho-D-glycerate <=> 3-Phospho-D-glyceroyl phosphate. Reaction R01512 (KAFR0F01450, KAFR0H03010), as in step 7 of reaction sequence 2.
(3) 3-Phospho-D-glyceroyl phosphate <=> D-Glyceraldehyde 3-phosphate. Reaction R01061 (KAFR0C06190, KAFR0E01510, KAFR0E01870), as in step 6 of reaction sequence 2.
(4) D-Glyceraldehyde 3-phosphate <=> Glycerone phosphate. Reaction R01015 (KAFR0H01310), as in step 5 of reaction sequence 2.
(5) D-Glyceraldehyde 3-phosphate + Glycerone phosphate <=> D-Fructose 1,6-bisphosphate. Reaction R01068 (KAFR0I01690), as in step 4 of reaction sequence 2.
(6) D-Fructose 1,6-bisphosphate => D-Fructose 6-phosphate. D-Fructose 1,6-bisphosphate + H2O <=> D-Fructose 6-phosphate + Orthophosphate (R00762, EC 3.1.3.11). Catalysed by fructose-1,6-bisphosphatase I: KAFR0A06100 (KAFR_0A06100).
(7) D-Fructose 6-phosphate + D-Glyceraldehyde 3-phosphate <=> D-Erythrose 4-phosphate + D-Xylulose 5-phosphate. Reaction R01067 (KAFR0D02620, KAFR0H00840), as in step 8 of reaction sequence 1.
(8) D-Erythrose 4-phosphate + Glycerone phosphate => Sedoheptulose 1,7-bisphosphate. Sedoheptulose 1,7-bisphosphate <=> Glycerone phosphate + D-Erythrose 4-phosphate (R01829, EC 4.1.2.13). Catalysed by fructose-bisphosphate aldolase, class II: KAFR0I01690.
(9) From the product of step 7: D-Erythrose 4-phosphate + D-Fructose 6-phosphate <=> Sedoheptulose 7-phosphate + D-Glyceraldehyde 3-phosphate. Reaction R08575 (KAFR0A06290, KAFR0F03930), as in step 7 of reaction sequence 1.
(10) From the product of step 8: Sedoheptulose 1,7-bisphosphate => Sedoheptulose 7-phosphate. Reaction R01845. No gene is listed for this step.
(11) Sedoheptulose 7-phosphate + D-Glyceraldehyde 3-phosphate <=> D-Ribose 5-phosphate + D-Xylulose 5-phosphate. Reaction R01641 (KAFR0D02620, KAFR0H00840), as in step 6 of reaction sequence 1.
(12) D-Ribose 5-phosphate <=> D-Ribulose 5-phosphate. Reaction R01056 (KAFR0J01910), as in step 5 of reaction sequence 1.
(13) From the product of step 11: D-Xylulose 5-phosphate <=> D-Ribulose 5-phosphate. Reaction R01529 (KAFR0G01730), as in step 4 of reaction sequence 1.
(14) D-Ribulose 5-phosphate => D-Ribulose 1,5-bisphosphate. Reaction R01523. No gene is listed for this step.

## Reaction sequence 8 (genes listed for only part of it)
(1) D-Ribulose 1,5-bisphosphate => 2-Phosphoglycolate + 3-Phospho-D-glycerate. Reaction R03140. No gene is listed for this step.
(2) 2-Phosphoglycolate => Glycolate. Reaction R01334. No gene is listed for this step.
(3) Glycolate + Oxygen => Glyoxylate + Hydrogen peroxide. Reaction R00475. No gene is listed for this step.
(4) Hydrogen peroxide => Oxygen. 2 Hydrogen peroxide <=> Oxygen + 2 H2O (R00009, EC 1.11.1.6). Catalysed by catalase: KAFR0E02930 (KAFR_0E02930).
(5) From the product of step 3: Glyoxylate + L-Glutamate => 2-Oxoglutarate + Glycine. Glycine + 2-Oxoglutarate <=> Glyoxylate + L-Glutamate (R00372, EC 2.6.1.44). Catalysed by alanine-glyoxylate transaminase / serine-glyoxylate transaminase / serine-pyruvate transaminase: KAFR0C03500 (KAFR_0C03500).
- Alternative to step 5: Glyoxylate => Glycine. L-Alanine + Glyoxylate <=> Pyruvate + Glycine (R00369, EC 2.6.1.44). Catalysed by alanine-glyoxylate transaminase / serine-glyoxylate transaminase / serine-pyruvate transaminase: KAFR0C03500.
(6) Glycine => L-Serine. 5,10-Methylenetetrahydrofolate + Glycine + H2O <=> Tetrahydrofolate + L-Serine (R00945, EC 2.1.2.1). Catalysed by glycine hydroxymethyltransferase: KAFR0C03490 (KAFR_0C03490), KAFR0C04320 (KAFR_0C04320), KAFR0D00990 (KAFR_0D00990).
(7) L-Serine + Glyoxylate <=> Hydroxypyruvate + Glycine (R00588, EC 2.6.1.45). Catalysed by alanine-glyoxylate transaminase / serine-glyoxylate transaminase / serine-pyruvate transaminase: KAFR0C03500.
(8) Hydroxypyruvate => D-Glycerate. Reaction R01388 or R01392. No gene is listed for this step.
(9) D-Glycerate => 3-Phospho-D-glycerate. ATP + D-Glycerate <=> ADP + 3-Phospho-D-glycerate (R01514, EC 2.7.1.31). Catalysed by D-glycerate 3-kinase: KAFR0B04030 (KAFR_0B04030).
(10) From the product of step 7: Glycine => Ammonia. Reaction R01221 (KAFR0A07180, KAFR0D01070, KAFR0E01140, KAFR0K00450), as in step 4 of reaction sequence 5.

## Reaction sequence 9 (genes listed for only part of it)
(1) Phosphoenolpyruvate => Oxaloacetate. Reaction R00345. No gene is listed for this step.
(2) Oxaloacetate <=> L-Aspartate. L-Aspartate + 2-Oxoglutarate <=> Oxaloacetate + L-Glutamate (R00355, EC 2.6.1.1). Catalysed by aspartate aminotransferase, cytoplasmic: KAFR0D02850 (KAFR_0D02850); aspartate aminotransferase, mitochondrial: KAFR0A00760 (KAFR_0A00760), KAFR0D03160 (KAFR_0D03160).
(3) L-Aspartate <=> Oxaloacetate. Reaction R00355 (KAFR0D02850, KAFR0A00760, KAFR0D03160), as in step 2 of reaction sequence 9.
(4) Oxaloacetate <=> (S)-Malate. Reaction R00342 (KAFR0C01710, KAFR0C03960, KAFR0F02690), as in step 10 of reaction sequence 3.
(5) (S)-Malate <=> Pyruvate. (S)-Malate + NAD+ <=> Pyruvate + CO2 + NADH + H+ (R00214, EC 1.1.1.38). Catalysed by malate dehydrogenase (oxaloacetate-decarboxylating): KAFR0D03620 (KAFR_0D03620).
(6) Pyruvate <=> L-Alanine. L-Alanine + 2-Oxoglutarate <=> Pyruvate + L-Glutamate (R00258, EC 2.6.1.2). Catalysed by alanine transaminase: KAFR0B02730 (KAFR_0B02730), KAFR0B05520 (KAFR_0B05520), KAFR0B05530 (KAFR_0B05530).
(7) L-Alanine <=> Pyruvate. Reaction R00258 (KAFR0B02730, KAFR0B05520, KAFR0B05530), as in step 6 of reaction sequence 9.
(8) Pyruvate => Phosphoenolpyruvate. Reaction R00206. No gene is listed for this step.

## Reaction sequence 10 (genes listed for only part of it)
(1) Propanoyl-CoA => Propenoyl-CoA. Propanoyl-CoA + Oxygen <=> Propenoyl-CoA + Hydrogen peroxide (R12356, EC 1.3.3.6). Catalysed by acyl-CoA oxidase: KAFR0F04110 (KAFR_0F04110).
(2) Propenoyl-CoA => 3-Hydroxypropionyl-CoA. 3-Hydroxypropionyl-CoA <=> Propenoyl-CoA + H2O (R03045, EC 4.2.1.-). Catalysed by multifunctional beta-oxidation protein: KAFR0D03550 (KAFR_0D03550).
(3) 3-Hydroxypropionyl-CoA => 3-Hydroxypropanoate. 3-Hydroxypropanoate + CoA <=> 3-Hydroxypropionyl-CoA + H2O (R03158, EC 3.1.2.4). Catalysed by 3-hydroxyisobutyryl-CoA hydrolase: KAFR0A01030 (KAFR_0A01030).
(4) 3-Hydroxypropanoate => 3-Oxopropanoate. Reaction R01608. No gene is listed for this step.
(5) 3-Oxopropanoate => Acetyl-CoA. Reaction R00705 or R00706. No gene is listed for this step.

## Further reactions
- Acetoacetyl-CoA <=> Acetyl-CoA. 2 Acetyl-CoA <=> CoA + Acetoacetyl-CoA (R00238, EC 2.3.1.9). Catalysed by acetyl-CoA C-acetyltransferase: KAFR0H01560 (KAFR_0H01560).
- Pyruvate => Oxaloacetate. ATP + Pyruvate + HCO3- <=> ADP + Orthophosphate + Oxaloacetate (R00344, EC 6.4.1.1). Catalysed by pyruvate carboxylase: KAFR0A04660 (KAFR_0A04660), KAFR0G02260 (KAFR_0G02260).
- Acetate => Acetyl-CoA. ATP + Acetate + CoA <=> AMP + Diphosphate + Acetyl-CoA (R00235, EC 6.2.1.1). Catalysed by acetyl-CoA synthetase: KAFR0B05980 (KAFR_0B05980), KAFR0I00210 (KAFR_0I00210).
- Glycerone => Glycerone phosphate. ATP + Glycerone <=> ADP + Glycerone phosphate (R01011, EC 2.7.1.29). Catalysed by triose/dihydroxyacetone kinase / FAD-AMP lyase (cyclizing): KAFR0I00330 (KAFR_0I00330).
- Oxaloacetate => Phosphoenolpyruvate. ATP + Oxaloacetate <=> ADP + Phosphoenolpyruvate + CO2 (R00341, EC 4.1.1.49). Catalysed by phosphoenolpyruvate carboxykinase (ATP): KAFR0H00160 (KAFR_0H00160).
- O-Acetyl-L-serine + Hydrogen sulfide => L-Cysteine. O-Acetyl-L-serine + Hydrogen sulfide <=> L-Cysteine + Acetate (R00897, EC 2.5.1.47). Catalysed by cysteine synthase: KAFR0F03450 (KAFR_0F03450); O-acetylhomoserine/O-acetylserine sulfhydrylase: KAFR0F03070 (KAFR_0F03070).
- D-Ribose 5-phosphate <=> 5-Phospho-alpha-D-ribose 1-diphosphate. ATP + D-Ribose 5-phosphate <=> AMP + 5-Phospho-alpha-D-ribose 1-diphosphate (R01049, EC 2.7.6.1). Catalysed by ribose-phosphate pyrophosphokinase: KAFR0A02000 (KAFR_0A02000), KAFR0C01010 (KAFR_0C01010), KAFR0G03350 (KAFR_0G03350), KAFR0K01820 (KAFR_0K01820), KAFR0L01740 (KAFR_0L01740).
- 2-Methylcitrate => (Z)-But-2-ene-1,2,3-tricarboxylate. 2-Methylcitrate <=> (Z)-But-2-ene-1,2,3-tricarboxylate + H2O (R04424, EC 4.2.1.79). Catalysed by 2-methylcitrate dehydratase: KAFR0B01840 (KAFR_0B01840).
- Pyruvate => Acetyl-CoA. Pyruvate + CoA + NAD+ <=> Acetyl-CoA + CO2 + NADH + H+ (R00209, EC 1.2.1.104). Catalysed by pyruvate dehydrogenase E1 component subunit alpha: KAFR0B02640 (KAFR_0B02640); pyruvate dehydrogenase E1 component subunit beta: KAFR0G02240 (KAFR_0G02240); dihydrolipoyl dehydrogenase: KAFR0D01070; pyruvate dehydrogenase E2 component (dihydrolipoyllysine-residue acetyltransferase): KAFR0J00860 (KAFR_0J00860).
- Butanoyl-CoA => Crotonoyl-CoA. Butanoyl-CoA + FAD <=> FADH2 + Crotonoyl-CoA (R01175, EC 1.3.3.6). Catalysed by acyl-CoA oxidase: KAFR0F04110.
- 2-Oxoglutarate => Succinyl-CoA. 2-Oxoglutarate + CoA + NAD+ <=> Succinyl-CoA + CO2 + NADH + H+ (R08549, EC 1.2.1.105). Catalysed by 2-oxoglutarate dehydrogenase E1 component: KAFR0J01660; dihydrolipoyl dehydrogenase: KAFR0D01070; 2-oxoglutarate dehydrogenase E2 component (dihydrolipoamide succinyltransferase): KAFR0B05760.
- alpha-D-Glucose 6-phosphate <=> beta-D-Fructose 6-phosphate (R02740, EC 5.3.1.9). Catalysed by glucose-6-phosphate isomerase: KAFR0I00850.
- L-Serine => Ammonia + Pyruvate. L-Serine <=> Pyruvate + Ammonia (R00220, EC 4.3.1.17, 4.3.1.19). Catalysed by threonine dehydratase: KAFR0K01700 (KAFR_0K01700); L-serine/L-threonine ammonia-lyase: KAFR0D00110 (KAFR_0D00110), KAFR0F04430 (KAFR_0F04430), KAFR0I00130 (KAFR_0I00130).
- D-Gluconic acid => 6-Phospho-D-gluconate. ATP + D-Gluconic acid <=> ADP + 6-Phospho-D-gluconate (R01737, EC 2.7.1.12). Catalysed by gluconokinase: KAFR0E02860 (KAFR_0E02860).
- Formaldehyde => Formate. S-Formylglutathione + H2O <=> Formate + Glutathione (R00527, EC 3.1.2.12). Catalysed by S-formylglutathione hydrolase: KAFR0A01670 (KAFR_0A01670).
- Formaldehyde => Formate. S-(Hydroxymethyl)glutathione + NAD+ <=> S-Formylglutathione + NADH + H+ (R06983, EC 1.1.1.284). Catalysed by S-(hydroxymethyl)glutathione dehydrogenase / alcohol dehydrogenase: KAFR0B00880 (KAFR_0B00880).

This pathway is Carbon metabolism - Kazachstania africana.
KEGG pathway kaf01200
Class: Pathway map

Carbon metabolism is the most basic aspect of life. This map presents an overall view of central carbon metabolism, where the number of carbons is shown for each compound denoted by a circle, excluding a cofactor (CoA, CoM, THF, or THMPT) that is replaced by an asterisk. The map contains carbon utilization pathways of glycolysis (map00010), pentose phosphate pathway (map00030), and citrate cycle (map00020), and six known carbon fixation pathways (map00710 and map00720) as well as some pathways of methane metabolism (map00680). The six carbon fixation pathways are: (1) reductive pentose phosphate cycle (Calvin cycle) in plants and cyanobacteria that perform oxygenic photosynthesis, (2) reductive citrate cycle in photosynthetic green sulfur bacteria and some chemolithoautotrophs, (3) 3-hydroxypropionate bi-cycle in photosynthetic green nonsulfur bacteria, two variants of 4-hydroxybutyrate pathways in Crenarchaeota called (4) hydroxypropionate-hydroxybutyrate cycle and (5) dicarboxylate-hydroxybutyrate cycle, and (6) reductive acetyl-CoA pathway in methanogenic bacteria.

## Modules complete in this genome
- Serine biosynthesis, glycerate-3P => serine (M00020)
- Citrate cycle, first carbon oxidation, oxaloacetate => 2-oxoglutarate (M00010)
- Citrate cycle, second carbon oxidation, 2-oxoglutarate => oxaloacetate (M00011)
- Glyoxylate cycle (M00012)
- Glycolysis, core module involving three-carbon compounds (M00002)
- Pentose phosphate pathway (Pentose phosphate cycle) (M00004)
- PRPP biosynthesis, ribose-5P => PRPP (M00005)
- Pentose phosphate pathway, oxidative phase, glucose-6P => ribulose-5P (M00006)
- Glycolysis (Embden-Meyerhof pathway), glucose => pyruvate (M00001)
- Pentose phosphate pathway, non-oxidative phase, fructose-6P => ribose-5P (M00007)
- Citrate cycle (TCA cycle, Krebs cycle) (M00009)
- Glycine cleavage system (M00621)
- Pyruvate oxidation, pyruvate => acetyl-CoA (M00307)
